One subsystem of AGORA 1.03 Cryptobacterium curtum DSM 15641, a genome-scale metabolic model of Cryptobacterium curtum DSM 15641: 14 reactions and 13 genes.

1. Acetyl Coenzyme A Synthetase, EC 6.2.1.1
   acetate + ATP + CoA -> Acetyl-CoA + AMP + Diphosphate  (cytosol)
   Genes: g.1643.peg.1207

2. Enolase, EC 4.2.1.11
   D-Glycerate 2-phosphate <-> H2O + Phosphoenolpyruvate  (cytosol)
   Genes: 469378.4.peg.723

3. Fructose-Bisphosphate Aldolase, EC 4.1.2.13
   D-Fructose 1,6-bisphosphate <-> Dihydroxyacetone phosphate + Glyceraldehyde 3-phosphate  (cytosol)
   Genes: 469378.4.peg.52

4. Triose-Phosphate Isomerase, EC 5.3.1.1
   Dihydroxyacetone phosphate <-> Glyceraldehyde 3-phosphate  (cytosol)
   Genes: 469378.4.peg.402

5. Glyceraldehyde-3-Phosphate Dehydrogenase, EC 1.2.1.12, 1.2.1.59
   Glyceraldehyde 3-phosphate + NAD+ + phosphate <-> 3-Phospho-D-glyceroyl phosphate + H+ + NADH  (cytosol)
   Genes: 469378.4.peg.400

6. Phosphoglycerate Kinase, EC 2.7.2.3
   3-Phospho-D-glycerate + ATP <-> 3-Phospho-D-glyceroyl phosphate + ADP  (cytosol)
   Genes: 469378.4.peg.401

7. Fructose-Bisphosphatase, EC 3.1.3.11
   D-Fructose 1,6-bisphosphate + H2O -> D-Fructose 6-phosphate + phosphate  (cytosol)
   Genes: 469378.4.peg.475

8. beta-D-Glucose 6-phosphate ketol-isomerase, EC 5.3.1.9
   beta-D-glucose 6-phosphate <-> D-Fructose 6-phosphate  (cytosol)
   Genes: g.1643.peg.983

9. Glucose-6-Phosphate Isomerase, EC 5.3.1.9
   D-Glucose 6-phosphate <-> D-Fructose 6-phosphate  (cytosol)
   Genes: 469378.4.peg.1207

10. Phosphoenolpyruvate Carboxykinase (GTP)
   GTP + Oxaloacetate -> CO2 + GDP + Phosphoenolpyruvate  (cytosol)
   Genes: g.1643.peg.212

11. Phosphoglycerate Mutase, EC 5.4.2.1, 5.4.2.11, 5.4.2.12
   D-Glycerate 2-phosphate <-> 3-Phospho-D-glycerate  (cytosol)
   Genes: 469378.4.peg.403

12. Phosphoglucomutase, EC 5.4.2.2, 5.4.2.5, 5.4.2.8
   D-Glucose 1-phosphate <-> D-Glucose 6-phosphate  (cytosol)
   Genes: g.1643.peg.1298

13. alpha-D-Glucose 6-phosphate ketol-isomerase, EC 5.1.3.15, 5.3.1.9
   D-Glucose 6-phosphate <-> beta-D-glucose 6-phosphate  (cytosol)
   Genes: g.1643.peg.983

14. Pyruvate,phosphate dikinase., EC 2.7.9.1
   ATP + phosphate + pyruvate -> AMP + H+ + Phosphoenolpyruvate + Diphosphate  (cytosol)
   Genes: g.1643.peg.696

Subsystem: Glycolysis/gluconeogenesis